Pathway: Biosynthesis of cofactors - Fimbriimonas sp. LA-C6
KEGG pathway fim01240
Organism: Fimbriimonas sp. LA-C6 (Prokaryotes > Bacteria > Armatimonadota > Fimbriimonadales)
The steps and any description are KEGG's general ones. This genome's genes are matched to them by orthology.
Only part of this genome's gene assignments is listed here.
Class: Pathway map

Reactions
  Orotate + 5-Phospho-alpha-D-ribose 1-diphosphate => Orotidine 5'-phosphate. Orotidine 5'-phosphate + Diphosphate <=> Orotate + 5-Phospho-alpha-D-ribose 1-diphosphate (R01870, EC 2.4.2.10). Catalysed by orotate phosphoribosyltransferase: pyrE (DWLAC6_00780).
  D-Ribose 5-phosphate + D-Glyceraldehyde 3-phosphate + L-Glutamine => Pyridoxal phosphate. D-Ribose 5-phosphate + D-Glyceraldehyde 3-phosphate + L-Glutamine <=> Pyridoxal phosphate + L-Glutamate + 3 H2O + Orthophosphate (R10089, EC 4.3.3.6). Catalysed by pyridoxal 5'-phosphate synthase pdxS subunit: pdxS (DWLAC6_19410).
  L-Methionine => S-Adenosyl-L-methionine. Orthophosphate + Diphosphate + S-Adenosyl-L-methionine <=> ATP + L-Methionine + H2O (R00177, EC 2.5.1.6). Catalysed by S-adenosylmethionine synthetase: metK (DWLAC6_18470).
